Pathway: Degradation of aromatic compounds - Bacillus weihaiensis
KEGG pathway bwh01220
Organism: Bacillus weihaiensis (Prokaryotes > Bacteria > Bacilli > Bacillus)
The steps and any description are KEGG's general ones. This genome's genes are matched to them by orthology.
Class: Pathway map

Microorganisms are known to be capable of degrading diverse chemical substances including man-made chemicals in the environment that are mostly aromatic compounds. This diagram illustrates combination patterns of reaction modules for biodegradation of aromatic compounds, consisting of three main types of ring dihydroxylation modules, followed by meta- or ortho-cleavage modules, together with an optional preprocessing module for converting methyl group to carboxyl group on the aromatic ring.

Reactions
  4-Hydroxyphenylacetate => 3,4-Dihydroxyphenylacetate. 4-Hydroxyphenylacetate + Oxygen + NADH + H+ <=> 3,4-Dihydroxyphenylacetate + NAD+ + H2O (R02698, EC 1.14.14.9). Catalysed by 4-hydroxyphenylacetate 3-monooxygenase: A9C19_03240.
  1-Hydroxymethylnaphthalene => 1-Naphthaldehyde. 1-Hydroxymethylnaphthalene + NAD+ <=> 1-Naphthaldehyde + NADH + H+ (R06917, EC 1.1.1.1). Catalysed by S-(hydroxymethyl)glutathione dehydrogenase / alcohol dehydrogenase: A9C19_10680.
  (2-Naphthyl)methanol => 2-Naphthaldehyde. (2-Naphthyl)methanol + NAD+ <=> 2-Naphthaldehyde + NADH + H+ (R06927, EC 1.1.1.1). Catalysed by S-(hydroxymethyl)glutathione dehydrogenase / alcohol dehydrogenase: A9C19_10680.
